Fructose and mannose metabolism in an organism or community that the file does not name
Subsystem of FNED7-bin-5 (celawson87/reverseEcology), a genome-scale metabolic model of an organism or community that the file does not name. It holds 5 reactions and 5 genes.
The model file names no subsystems; reactions are grouped by the subsystem or pathway that their identifiers have in BiGG, VMH, KEGG or MetaCyc, so a group may be only a fragment of its pathway.

1. ATP:6-deoxy-L-galactose 1-phosphotransferase (rxn02262_c), EC 2.7.1.52
   ATP + L-Fucose ⇌ ADP + H+ + L-Fucose 1-phosphate  (cytosol)
   Genes: FNED7-bin-5_CDS_1334

2. D-Mannitol:NAD+ 2-oxidoreductase (rxn00629_c), EC 1.1.1.11, 1.1.1.124, 1.1.1.138
   NAD + D-Mannitol ⇌ NADH + H+ + D-Fructose  (cytosol)
   Genes: FNED7-bin-5_CDS_1866

3. ATP:D-fructose 1-phosphotransferase (rxn00627_c), EC 2.7.1.3
   ATP + D-Fructose ⇌ ADP + H+ + D-fructose-1-phosphate  (cytosol)
   Genes: FNED7-bin-5_CDS_1320

4. ATP:D-fructose-1-phosphate 6-phosphotransferase (rxn01492_c), EC 2.7.1.56
   ATP + D-fructose-1-phosphate ⇌ ADP + H+ + D-fructose-1,6-bisphosphate  (cytosol)
   Genes: FNED7-bin-5_CDS_1334

5. D-Mannose 6-phosphate 1,6-phosphomutase (rxn01329_c), EC 5.4.2.8
   D-mannose-6-phosphate ⇌ D-Mannose1-phosphate  (cytosol)
   Genes: FNED7-bin-5_CDS_2205 or FNED7-bin-5_CDS_2029